Bacterial secretion system - Serratia fonticola DSM 4576
KEGG pathway sfw03070
Organism: Serratia fonticola DSM 4576 (Prokaryotes > Bacteria > Enterobacteria > Serratia)
Derived from the reference map by orthology, which does not show that the pathway is active here.
Class: Environmental Information Processing > Membrane transport

Gram-negative bacteria secrete a wide range of proteins whose functions include biogenesis of organelles, such as pilli and flagella, nutrient acquisition, virulence, and efflux of drugs and other toxins. Six distinct secretion systems have been shown to mediate protein export through the inner and outer membranes of Gram-negative bacteria. These pathways are highly conserved throughout the Gram-negative bacterial species. In Gram-positive bacteria, secreted proteins are commonly translocated across the single membrane by the Sec pathway or the two-arginine (Tat) pathway.

[Genes]
  WN53_04205: membrane protein [K12340]
  WN53_03770: hemolysin secretion protein D [K11003]
  WN53_03775: peptidase C39 [K11004]
  WN53_18245: type III secretion system protein InvA [K03230]
  WN53_18270: hypothetical protein [K03225]
  WN53_25280: general secretion pathway protein GspD [K02453]
  WN53_25300: hypothetical protein [K02465]
  WN53_25285: hypothetical protein [K02452]
  WN53_25270: type II secretion protein F [K02455]
  WN53_25265: general secretion pathway protein GspG [K02456]
  WN53_25260: general secretion pathway protein GspH [K02457]
  WN53_25255: general secretion pathway protein GspI [K02458]
  WN53_25250: general secretion pathway protein GspJ [K02459]
  WN53_25245: pullulanase [K02460]
  WN53_25240: general secretion pathway protein GspL [K02461]
  WN53_25235: general secretion pathway protein GspM [K02462]
  WN53_25275: general secretion pathway protein GspE [K02454; EC 7.4.2.8]
  WN53_25225: prepilin peptidase [K02464; EC 3.4.23.43, 2.1.1.-]
  secD (WN53_14140): preprotein translocase subunit SecD [K03072]
  WN53_14145: preprotein translocase subunit SecF [K03074]
  secE (WN53_09870): preprotein translocase subunit SecE [K03073]
  secG (WN53_10580): preprotein translocase subunit SecG [K03075]
  secY (WN53_05745): preprotein translocase subunit SecY [K03076]
  yajC (WN53_14135): preprotein translocase subunit YajC [K03210]
  WN53_07985: membrane protein insertase [K03217]
  secA (WN53_12105): preprotein translocase subunit SecA [K03070; EC 7.4.2.8]
  WN53_12100: Secretion monitor [K13301]
  WN53_09515: cell division protein FtsY [K03110]
  WN53_07210: preprotein translocase subunit SecB [K03071]
  WN53_13180: signal recognition particle [K03106; EC 3.6.5.4]
  WN53_09725: preprotein translocase subunit TatA [K03116]
  WN53_09730: translocase [K03117]
  WN53_09735: twin-arginine protein translocation system subunit TatC [K03118]
  WN53_15350: preprotein translocase subunit TatA [K03425]
  WN53_18610: type VI secretion protein Vgr [K11904]
  WN53_23105: hypothetical protein [K11904]
  WN53_18530: major exported protein [K11903]
  WN53_18565: type VI secretion protein [K11906]
  WN53_18600: type VI secretion protein IcmF [K11891]
  WN53_18575: membrane protein [K11892]
  WN53_18580: Clp protease ClpV [K11907]

[Compounds on the reference map, across all species]
ATP
